filtered-Reactions.tbl (DriesClose/Validation-PaRMMoSaHN): (R)- and (S)-3-hydroxybutanoate biosynthesis (engineered)
Organism: an organism or community that the file does not name
30 reactions and 6 genes.

1. Acetyl-CoA:acetyl-CoA C-acetyltransferase (rxn00178_c0), EC 2.3.1.16, 2.3.1.9
   2 Acetyl-CoA ⇌ CoA + Acetoacetyl-CoA  (cytosol)
   Genes: EGBHEG_13825 or EGBHEG_24725

2. (S)-3-Hydroxybutanoyl-CoA:NAD+ oxidoreductase (rxn01451_c0), EC 1.1.1.35
   NAD + (S)-3-Hydroxybutyryl-CoA ⇌ H+ + NADH + Acetoacetyl-CoA  (cytosol)
   Genes: EGBHEG_23535

3. (R)-3-Hydroxybutanoyl-CoA:NADP+ oxidoreductase (rxn01453_c0), EC 1.1.1.36
   H+ + NADPH + Acetoacetyl-CoA → NADP + (R)-3-Hydroxybutanoyl-CoA  (cytosol)
   Genes: EGBHEG_12445 or EGBHEG_18890 or EGBHEG_23375

4. (S)-3-Hydroxybutanoyl-CoA:NADP+ oxidoreductase (rxn03861_c0), EC 1.1.1.157
   2 H+ + NADPH + Acetoacetyl-CoA → NADP + 3-Hydroxybutanoyl-CoA  (cytosol)
   Genes: EGBHEG_12445 or EGBHEG_18890 or EGBHEG_23375 or EGBHEG_23535

5. 3_Hydroxybutyryl_CoA_reductase (rxn11381_c0), EC 1.1.1.36
   NAD + M_3_Hydroxybutyryl_CoA ⇌ 2 H+ + NADH + Acetoacetyl-CoA  (cytosol)
   Genes: EGBHEG_12445 or EGBHEG_18890 or EGBHEG_23375

6. butanoyl-CoA:acetyl-CoA C-butanoyltransferase (rxn00874_c0), EC 2.3.1.9, 2.3.1.16
   Acetyl-CoA + Butyryl-CoA ⇌ CoA + 3-Oxohexanoyl-CoA  (cytosol)
   Genes: EGBHEG_13825 or EGBHEG_24725

7. (S)-Hydroxyhexanoyl-CoA:NAD+ oxidoreductase (rxn03249_c0), EC 1.1.1.35
   NAD + (S)-Hydroxyhexanoyl-CoA ⇌ H+ + NADH + 3-Oxohexanoyl-CoA  (cytosol)
   Genes: EGBHEG_23535

8. (3R)-3-Hydroxyacyl-CoA:NADP+ oxidoreductase (rxn12770_c0), EC 1.1.1.36
   H+ + NADPH + 3-Oxohexanoyl-CoA ⇌ NADP + (R)-Hydroxyhexanoyl-CoA  (cytosol)
   Genes: EGBHEG_12445 or EGBHEG_18890 or EGBHEG_23375

9. (S)-3-Hydroxyhexadecanoyl-CoA:NAD+ oxidoreductase (rxn03239_c0), EC 1.1.1.35
   NAD + (S)-3-Hydroxyhexadecanoyl-CoA ⇌ H+ + NADH + 3-Oxopalmitoyl-CoA  (cytosol)
   Genes: EGBHEG_23535

10. (S)-3-Hydroxydodecanoyl-CoA:NAD+ oxidoreductase (rxn03242_c0), EC 1.1.1.35
   NAD + (S)-3-Hydroxydodecanoyl-CoA ⇌ H+ + NADH + 3-Oxododecanoyl-CoA  (cytosol)
   Genes: EGBHEG_23535

11. (R)-Hydroxyacyl-CoA:NADP oxidoreductase (rxn12768_c0), EC 1.1.1.36
   H+ + NADPH + 3-Oxododecanoyl-CoA ⇌ NADP + (R)-3-Hydroxydodecanoyl-CoA  (cytosol)
   Genes: EGBHEG_12445 or EGBHEG_18890 or EGBHEG_23375

12. (S)-Hydroxydecanoyl-CoA:NAD+ oxidoreductase (rxn03244_c0), EC 1.1.1.35
   NAD + (S)-Hydroxydecanoyl-CoA ⇌ H+ + NADH + 3-Oxodecanoyl-CoA  (cytosol)
   Genes: EGBHEG_23535

13. (3R)-3-Hydroxyacyl-CoA:NADP+ oxidoreductase (rxn12767_c0), EC 1.1.1.36
   H+ + NADPH + 3-Oxodecanoyl-CoA ⇌ NADP + (R)-Hydroxydecanoyl-CoA  (cytosol)
   Genes: EGBHEG_12445 or EGBHEG_18890 or EGBHEG_23375

14. (S)-Hydroxyoctanoyl-CoA:NAD+ oxidoreductase (rxn03246_c0), EC 1.1.1.35
   NAD + (S)-Hydroxyoctanoyl-CoA ⇌ H+ + NADH + 3-Oxooctanoyl-CoA  (cytosol)
   Genes: EGBHEG_23535

15. (3R)-3-Hydroxyacyl-CoA:NADP+ oxidoreductase (rxn12771_c0), EC 1.1.1.36
   H+ + NADPH + 3-Oxooctanoyl-CoA ⇌ NADP + (R)-Hydroxyoctanoyl-CoA  (cytosol)
   Genes: EGBHEG_12445 or EGBHEG_18890 or EGBHEG_23375

16. 3alpha,7alpha,24-trihydroxy-5beta-cholestanoyl-CoA:NAD+ oxidoreductase (rxn03287_c0), EC 1.1.1.35
   NAD + 3alpha,7alpha,24-Trihydroxy-5beta-cholestanoyl-CoA ⇌ H+ + NADH + 3alpha,7alpha-Dihydroxy-5beta-24-oxocholestanoyl-CoA  (cytosol)
   Genes: EGBHEG_23535

17. 3alpha,7alpha,12alpha,24-tetrahydroxy-5beta-cholestanoyl-CoA:NAD+ oxidoreductase (rxn03289_c0), EC 1.1.1.35
   NAD + 3alpha,7alpha,12alpha,24-Tetrahydroxy-5beta-cholestanoyl-CoA ⇌ H+ + NADH + 3alpha,7alpha,12alpha-Trihydroxy-5beta-24-oxocholestanoyl-CoA  (cytosol)
   Genes: EGBHEG_23535

18. 3alpha,7alpha,12alpha,24-tetrahydroxy-5beta-cholestanoyl-CoA:NAD+ oxidoreductase (rxn15495_c0), EC 1.1.1.35
   NAD + (24R,25R)-3alpha,7alpha,12alpha,24-Tetrahydroxy-5beta-cholestan-26- oyl-CoA ⇌ H+ + NADH + 3alpha,7alpha,12alpha-Trihydroxy-5beta-24-oxocholestanoyl-CoA  (cytosol)
   Genes: EGBHEG_23535

19. (3S)-3-Hydroxyacyl-CoA:NAD+ oxidoreductase (rxn03860_c0), EC 1.1.1.35
   NAD + (Hydroxymethylphenyl)succinyl-CoA ⇌ H+ + NADH + Benzoylsuccinyl-CoA  (cytosol)
   Genes: EGBHEG_23535

20. (S)-3-hydroxyacyl-CoA:NAD+ oxidoreductase (rxn04750_c0), EC 1.1.1.35
   H+ + NADH + 3-Oxoadipyl-CoA → NAD + (3S)-3-Hydroxyadipyl-CoA  (cytosol)
   Genes: EGBHEG_23535

21. (3S)-3-Hydroxyacyl-CoA:NAD+ oxidoreductase (rxn06037_c0), EC 1.1.1.35
   NAD + (S)-3-Hydroxyacyl-CoA ⇌ H+ + NADH + 3-Oxoacyl-CoA  (cytosol)
   Genes: EGBHEG_23535

22. (3R)-3-Hydroxyacyl-CoA:NADP+ oxidoreductase (rxn06038_c0), EC 1.1.1.36
   NADP + (R)-3-Hydroxyacyl-CoA ⇌ H+ + NADPH + 3-Oxoacyl-CoA  (cytosol)
   Genes: EGBHEG_12445 or EGBHEG_18890 or EGBHEG_23375

23. (S)-3-Hydroxytetradecanoyl-CoA:NAD+ oxidoreductase (rxn06777_c0), EC 1.1.1.35
   H+ + NADH + 3-Oxotetradecanoyl-CoA → NAD + (S)-3-Hydroxytetradecanoyl-CoA  (cytosol)
   Genes: EGBHEG_23535

24. rxn07680 (rxn07680_c0), EC 1.1.1.35
   NAD + 3-Hydroxy-OPC8-CoA ⇌ H+ + NADH + 3-Oxo-OPC8-CoA  (cytosol)
   Genes: EGBHEG_23535

25. rxn07684 (rxn07684_c0), EC 1.1.1.35
   NAD + 3-Hydroxy-OPC6-CoA ⇌ H+ + NADH + 3-Oxo-OPC6-CoA  (cytosol)
   Genes: EGBHEG_23535

26. rxn07688 (rxn07688_c0), EC 1.1.1.35
   NAD + 3-Hydroxy-OPC4-CoA ⇌ H+ + NADH + 3-Oxo-OPC4-CoA  (cytosol)
   Genes: EGBHEG_23535

27. 3-hydroxy-5-methylhex-4-enoyl-CoA:NAD+ oxidoreductase (rxn07883_c0), EC 1.1.1.35
   NAD + 3-Hydroxy-5-methylhex-4-enoyl-CoA ⇌ H+ + NADH + 5-Methyl-3-oxo-4-hexenoyl-CoA  (cytosol)
   Genes: EGBHEG_23535

28. 3-hydroxyacyl-CoA dehydrogenase (3-oxooctadecanoyl-CoA) (rxn08700_c0), EC 1.1.1.35
   NAD + (S)-3-Hydroxyoctadecanoyl-CoA → H+ + NADH + 3-Oxostearoyl-CoA  (cytosol)
   Genes: EGBHEG_23535

29. (3R)-3-Hydroxyacyl-CoA:NADP+ oxidoreductase (rxn12769_c0), EC 1.1.1.36
   H+ + NADPH + 3-Oxotetradecanoyl-CoA ⇌ NADP + (R)-3-hydroxytetradecanoyl-coa  (cytosol)
   Genes: EGBHEG_12445 or EGBHEG_18890 or EGBHEG_23375

30. 3-Hydroxy-2-methylpropanoate:NAD+ oxidoreductase (rxn15510_c0), EC 1.1.1.35
   NAD + (2R)-3-hydroxy-2-methylpropanoate ⇌ H+ + NADH + (2S)-2-methyl-3-oxopropanoate  (cytosol)
   Genes: EGBHEG_23535

Genes: EGBHEG_13825, EGBHEG_24725, EGBHEG_23535, EGBHEG_12445, EGBHEG_18890, EGBHEG_23375